One subsystem of AGORA2 Bacillus cereus ATCC 10987, a genome-scale metabolic model of Bacillus cereus ATCC 10987, version 2.01: 21 reactions and 37 genes.

1. aspartate kinase, irreversible
   L-aspartate + ATP → 4-Phospho-L-aspartate + ADP  (cytosol)
   Genes: 222523.6.1798.peg or 222523.6.3664.peg

2. aspartate-semialdehyde dehydrogenase, EC 1.2.1.11
   L-Aspartate 4-semialdehyde + NADP+ + phosphate ⇌ 4-Phospho-L-aspartate + H+ + NADPH  (cytosol)
   Genes: 222523.6.2348_2.peg or 222523.6.3665_2.peg

3. choline dehydrogenase, EC 1.1.1.-, 1.1.1.1
   Choline + NAD+ → betaine aldehyde + H+ + NADH  (cytosol)
   Genes: WP_000644612.1 or BCE_RS12980 or WP_000437338.1 or WP_001158504.1 or WP_000645244.1 or BCE_RS21330 or BCE_RS11265 or WP_000903201.1

4. L-Serine hydro-lyase (adding homocysteine)
   Hydrogen sulfide + L-serine → L-cysteine + H2O  (cytosol)
   Genes: BCE_RS21340

5. Glycine Hydroxymethyltransferase, Reversible, EC 2.1.2.1
   L-serine + 5,6,7,8-Tetrahydrofolate ⇌ Glycine + H2O + 5,10-Methylenetetrahydrofolate  (cytosol)
   Genes: 222523.6.5210.peg

6. glycine-cleavage complex, EC 1.4.4.2
   Glycine + H+ + Lipoylprotein → S-Aminomethyldihydrolipoylprotein + CO2  (cytosol)
   Genes: BCE_RS20620 or BCE_RS20625

7. glycine cleavage complex, EC 2.1.2.10
   S-Aminomethyldihydrolipoylprotein + 5,6,7,8-Tetrahydrofolate → Dihydrolipolprotein + 5,10-Methylenetetrahydrofolate + Ammonium  (cytosol)
   Genes: (BCE_RS20630 and BCE_RS24640) or (BCE_RS01830 or WP_000088595.1)

8. glycine-cleavage complex, EC 1.8.1.4
   Dihydrolipolprotein + NAD+ → H+ + Lipoylprotein + NADH  (cytosol)
   Genes: (unknown gene and BCE_RS24640) or (BCE_RS24640 and BCE_RS20625 and BCE_RS20620)

9. glycine C-acetyltransferase irreversible
   Acetyl-CoA + Glycine → L-2-amino-3-oxobutanoic acid + CoA  (cytosol)
   Genes: 222523.6.651_4.peg

10. glycerate dehydrogenase, EC 1.1.1.29
   H+ + 3-hydroxypyruvate + NADH ⇌ D-glycerate + NAD+  (cytosol)
   Genes: (BCE_RS24200 or BCE_RS07705) or (BCE_RS07705 or BCE_RS24200) or (BCE_RS07705 or BCE_RS24200)

11. Glycerate dehydrogenase (NADP), EC 1.1.1.79, 1.1.1.81
   H+ + 3-hydroxypyruvate + NADPH ⇌ D-glycerate + NADP+  (cytosol)
   Genes: (BCE_RS07705 or BCE_RS24200) or (BCE_RS24200 or BCE_RS07705)

12. homoserine dehydrogenase (NADH), EC 1.1.1.3
   L-homoserine + NAD+ ⇌ L-Aspartate 4-semialdehyde + H+ + NADH  (cytosol)
   Genes: 222523.6.1958.peg or 222523.6.2504.peg or 222523.6.5300.peg

13. homoserine dehydrogenase (NADPH), EC 1.1.1.3
   L-homoserine + NADP+ ⇌ L-Aspartate 4-semialdehyde + H+ + NADPH  (cytosol)
   Genes: 222523.6.1958.peg or 222523.6.2504.peg or 222523.6.5300.peg

14. homoserine kinase, EC 2.7.1.39
   ATP + L-homoserine → ADP + H+ + O-phosphonato-L-homoserine(2-)  (cytosol)
   Genes: 222523.6.1960_6.peg

15. Threonine Synthase, EC 4.2.3.1
   H2O + O-phosphonato-L-homoserine(2-) → phosphate + L-threonine  (cytosol)
   Genes: 222523.6.1959.peg

16. L-threonine dehydrogenase, EC 1.1.1.103
   NAD+ + L-threonine → L-2-amino-3-oxobutanoic acid + H+ + NADH  (cytosol)
   Genes: 222523.6.652.peg

17. L-Threonine Deaminase, EC 4.3.1.19
   L-threonine → 2-Oxobutanoate + Ammonium  (cytosol)
   Genes: 222523.6.1851_3.peg or 222523.6.2384_2.peg

18. 3-Phospho-D-glycerateNAD+ 2-oxidoreductase, EC 1.1.1.95
   3-Phospho-D-glycerate + NAD+ ⇌ 3-phosphonatooxypyruvate(3-) + H+ + NADH  (cytosol)
   Genes: 222523.6.3135.peg

19. Phosphoserine Transaminase, EC 2.6.1.52
   3-phosphonatooxypyruvate(3-) + L-glutamate → 2-Oxoglutarate + O-Phospho-L-serine  (cytosol)
   Genes: 222523.6.3136_2.peg

20. sarcosine oxidase, EC 1.5.3.1
   H2O + O2 + Sarcosine → formaldehyde + Glycine + Hydrogen peroxide  (cytosol)
   Genes: unknown gene and (BCE_RS13865 or BCE_RS13870)

21. d_Serine deaminase, EC 4.3.1.18
   D-serine → Ammonium + Pyruvate  (cytosol)
   Genes: WP_000658344.1 or BCE_RS09225

Genes: 222523.6.2348_2.peg, 222523.6.3665_2.peg, 222523.6.1798.peg, 222523.6.3664.peg, WP_000644612.1, BCE_RS12980, WP_000437338.1, WP_001158504.1, WP_000645244.1, BCE_RS21330, BCE_RS11265, WP_000903201.1, BCE_RS21340, BCE_RS20620, BCE_RS20625, BCE_RS20630, BCE_RS24640, BCE_RS01830, WP_000088595.1, 222523.6.5210.peg, 222523.6.651_4.peg, BCE_RS24200, BCE_RS07705, 222523.6.1958.peg, 222523.6.2504.peg, 222523.6.5300.peg, 222523.6.1960_6.peg, 222523.6.3135.peg, 222523.6.3136_2.peg, BCE_RS13865, BCE_RS13870, WP_000658344.1, BCE_RS09225, 222523.6.652.peg, 222523.6.1851_3.peg, 222523.6.2384_2.peg, 222523.6.1959.peg

Subsystem: Glycine, serine, alanine, and threonine metabolism